Escherichia coli str. K-12 substr. MG1655 (CorbanSwain/20.420-PS7): genome-scale metabolic model of Escherichia coli
File 420_model.xml in the GitHub repository CorbanSwain/20.420-PS7.

The model has 107 reactions, 73 metabolites and 136 genes. Metabolites by compartment: cytosol 53, extracellular space 20.
The model file names no subsystems; reactions are grouped by the subsystem or pathway that their identifiers have in BiGG, VMH, KEGG or MetaCyc, so a group may be only a fragment of its pathway.

Subsystems (reactions, genes):
- Exchange and demand reactions: 30, 0
- Transport, extracellular: 16, 13
- Glycolysis / Gluconeogenesis: 12, 21
- Pentose phosphate pathway: 10, 11
- Citric Acid Cycle: 8, 13
- Oxidative Phosphorylation: 7, 37
- Pyruvate metabolism: 6, 17
- Anaplerotic Reactions: 6, 7
- Transport: 5, 14
- Glutamate metabolism: 4, 8
- Biomass and maintenance functions: 2, 0
- Nucleotide Salvage Pathway: 1, 1

Biomass reaction Biomass Objective Function with GAM: 1.496 3-Phospho-D-glycerate + 3.7478 Acetyl-CoA + 59.81 ATP + 0.361 D-Erythrose 4-phosphate + 0.0709 D-Fructose 6-phosphate + 0.129 Glyceraldehyde 3-phosphate + 0.205 D-Glucose 6-phosphate + 0.2557 L-Glutamine + 4.9414 L-Glutamate + 59.81 H2O + 3.547 Nicotinamide adenine dinucleotide + 13.0279 Nicotinamide adenine dinucleotide phosphate - reduced + 1.7867 Oxaloacetate + 0.5191 Phosphoenolpyruvate + 2.8328 Pyruvate + 0.8977 Alpha-D-Ribose 5-phosphate => 59.81 ADP + 4.1182 2-Oxoglutarate + 3.7478 Coenzyme A + 59.81 H+ + 3.547 Nicotinamide adenine dinucleotide - reduced + 13.0279 Nicotinamide adenine dinucleotide phosphate + 59.81 Phosphate